chitin derivatives degradation in an organism or community that the file does not name
Subsystem of Mergem of draft translated to metanetx (mergem v1.1.0) (natJimenez/eukaryo_methods), a genome-scale metabolic model of an organism or community that the file does not name. It holds 4 reactions and 6 genes.
The model file names no subsystems; reactions are grouped by the subsystem or pathway that their identifiers have in BiGG, VMH, KEGG or MetaCyc, so a group may be only a fragment of its pathway.

reaction | equation | compartment | EC | gene rule | PMID
glucosamine-6-phosphate deaminase | α-D-glucosamine 6-phosphate + H2O <=> β-D-fructofuranose 6-phosphate + ammonium | cytosol | - | gp_EGW__ONE____ZERO____TWO____FIVE____TWO______FOUR____SIX______ONE__ or gp_EGW__ZERO____ZERO____FIVE____ZERO____FOUR______FOUR____SIX______ONE__ | -
N-acetyl-D-glucosamine kinase | N-acetyl-D-glucosamine + ATP => N-acetyl-D-glucosamine 6-phosphate + H+ + ADP | cytosol | - | gp_EGW__ONE____ONE____ONE____FOUR____THREE______FOUR____SIX______ONE__ | -
N-acetylglucosamine-6-phosphate deacetylase | N-acetyl-D-glucosamine 6-phosphate + H2O => D-glucosamine 6-phosphate + acetate | cytosol | - | gp_EGW__ZERO____NINE____SEVEN____FIVE____NINE______FOUR____SIX______ONE__ or gp_EGW__ZERO____NINE____SEVEN____FIVE____EIGHT______FOUR____SIX______ONE__ | -
phosphoacetylglucosamine mutase | N-acetyl-D-glucosamine 6-phosphate <=> N-acetyl-α-D-glucosamine 1-phosphate | cytosol | - | gp_EGV__NINE____FOUR____FIVE____ONE____SIX______FOUR____SIX______ONE__ | -

Genes: gp_EGW__ONE____ZERO____TWO____FIVE____TWO______FOUR____SIX______ONE__, gp_EGW__ZERO____ZERO____FIVE____ZERO____FOUR______FOUR____SIX______ONE__, gp_EGW__ONE____ONE____ONE____FOUR____THREE______FOUR____SIX______ONE__, gp_EGW__ZERO____NINE____SEVEN____FIVE____NINE______FOUR____SIX______ONE__, gp_EGW__ZERO____NINE____SEVEN____FIVE____EIGHT______FOUR____SIX______ONE__, gp_EGV__NINE____FOUR____FIVE____ONE____SIX______FOUR____SIX______ONE__